filtered-Reactions.tbl (DriesClose/Validation-PaRMMoSaHN): ethylene glycol degradation
Organism: an organism or community that the file does not name
4 reactions and 1 gene.

1. 1,2-Ethanediol:NAD+ oxidoreductase (rxn01305_c0), EC 1.1.1.77
   NAD + 1,2-Ethanediol <=> H+ + NADH + Glycolaldehyde  (cytosol)
   Genes: EABAIN_11850

2. Propane-1,2-diol:NAD+ oxidoreductase (rxn01615_c0), EC 1.1.1.77
   NAD + 1,2-Propanediol <=> H+ + NADH + L-Lactaldehyde  (cytosol)
   Genes: EABAIN_11850

3. (S)-Propane-1,2-diol:NAD+ oxidoreductase (rxn15317_c0), EC 1.1.1.77
   NAD + (2S)-propane-1,2-diol <=> H+ + NADH + L-Lactaldehyde  (cytosol)
   Genes: EABAIN_11850

4. (R)-Propane-1,2-diol:NAD+ oxidoreductase (rxn02209_c0), EC 1.1.1.77
   NAD + (R)-1,2-Propanediol <=> H+ + NADH + D-Lactaldehyde  (cytosol)
   Genes: EABAIN_11850